Central Metabolism in an organism or community that the file does not name
Subsystem of SRR9220127.asm1 (Gibbons-Lab/2021_microbiome_course_data), a genome-scale metabolic model of an organism or community that the file does not name. It holds 7 reactions and 12 genes.
The model file names no subsystems; reactions are grouped by the subsystem or pathway that their identifiers have in BiGG, VMH, KEGG or MetaCyc, so a group may be only a fragment of its pathway.

- 3-Hydroxypropanal + H+ + NADH ⇌ 1,3-Propanediol + NAD+ in the cytosol. 1,3-propanediol dehydrogenase (EC 1.1.1.202), encoded by k141_80_4.
- FAD + Glycerol 3-phosphate ⇌ Dihydroxyacetone phosphate + FADH2 in the cytosol. Glycerol-3-phosphate dehydrogenase (FAD) (EC 1.1.5.3, 1.1.99.5), encoded by k141_264_64.
- Butanoyl-CoA ⇌ Isobutyryl-CoA in the cytosol. Isobutyryl-CoA mutase (EC 5.4.99.13), encoded by k141_337_79.
- Myo-Inositol + NAD+ → 2-Inosose + H+ + NADH in the cytosol. Inositol 2-dehydrogenase (EC 1.1.1.18), encoded by k141_538_112.
- Acetoacetate + Succinyl-CoA ⇌ Acetoacetyl-CoA + Succinate in the cytosol. 3-oxoacid CoA-transferase (Succinyl-CoA: acetoacetate) (EC 2.8.3.5), encoded by k141_547_1 or (k141_691_171 and k141_691_172).
- 2 H+ [periplasm] + Menaquinone 8 [cytosol] + Succinate [cytosol] → Fumarate [cytosol] + 2 H+ [cytosol] + Menaquinol 8 [cytosol]. Fumarate reductase / succinate dehydrogenase (irreversible) (periplasmic, membrane potential dissipating), encoded by k141_455_19 or (k141_349_10 and k141_349_11).
- ATP + Phosphate + Pyruvate → AMP + H+ + Phosphoenolpyruvate + Diphosphate in the cytosol. Pyruvate,phosphate dikinase. (EC 2.7.9.1), encoded by k141_538_190 or k141_800_4.

Genes: k141_80_4, k141_455_19, k141_349_10, k141_349_11, k141_264_64, k141_337_79, k141_538_112, k141_547_1, k141_691_171, k141_691_172, k141_538_190, k141_800_4